Serinicoccus-marinus (paromita98/RECONSTRUCTION-OF-GENOME-SCALE-METABOLIC-MODEL): neolinustatin bioactivation
Organism: Serinicoccus marinus
15 reactions and 1 gene.

- H2O + CELB -> 2 beta-D-Glucose in the cytosol. cellobiose glucohydrolase (EC 3.2.1.21), encoded by NZ_CP043808_1_1157614_1159017.
- H2O + CELB -> 2 D-Glucose in the cytosol. cellobiose glucohydrolase (EC 3.2.1.21), encoded by NZ_CP043808_1_1157614_1159017.
- H2O + alpha-Methyl-D-glucoside <-> D-Glucose + Methanol in the cytosol. beta-glucosidase (methyl-alpha-D-glucoside) (EC 3.2.1.21), encoded by NZ_CP043808_1_1157614_1159017.
- H2O + beta-Methylglucoside <-> D-Glucose + Methanol in the cytosol. beta-glucosidase (EC 3.2.1.21), encoded by NZ_CP043808_1_1157614_1159017.
- H2O + beta-D-Glucosyl-2-coumarinate -> D-Glucose + 2-Coumarinate in the cytosol. beta-D-Glucosyl-2-coumarinate glucohydrolase (EC 3.2.1.21), encoded by NZ_CP043808_1_1157614_1159017.
- H2O + D-Glucoside -> D-Glucose + ROH in the cytosol. D-Glucoside glucohydrolase (EC 3.2.1.21), encoded by NZ_CP043808_1_1157614_1159017.
- H2O + Cyanoglycoside -> D-Glucose + Cyanohydrin in the cytosol. Cyanoglycoside glucohydrolase (EC 3.2.1.21), encoded by NZ_CP043808_1_1157614_1159017.
- H2O + beta-Cellobiose -> 2 beta-D-Glucose in the cytosol. cellobiose glucohydrolase (EC 3.2.1.21), encoded by NZ_CP043808_1_1157614_1159017.
- H2O + alpha-Cellobiose -> 2 ALPHA-D-GLUCOSE in the cytosol. cellobiose glucohydrolase (EC 3.2.1.21), encoded by NZ_CP043808_1_1157614_1159017.
- H2O + Cyanoglycoside -> beta-D-Glucose + Cyanohydrin in the cytosol. Cyanoglycoside glucohydrolase (EC 3.2.1.21), encoded by NZ_CP043808_1_1157614_1159017.
- H2O + Cyanoglycoside -> Cyanohydrin + ALPHA-D-GLUCOSE in the cytosol. Cyanoglycoside glucohydrolase (EC 3.2.1.21), encoded by NZ_CP043808_1_1157614_1159017.
- H2O + beta-D-Glucosyl-2-coumarinate -> beta-D-Glucose + 2-Coumarinate in the cytosol. beta-D-Glucosyl-2-coumarinate glucohydrolase (EC 3.2.1.21), encoded by NZ_CP043808_1_1157614_1159017.
- H2O + beta-D-Glucosyl-2-coumarinate -> 2-Coumarinate + ALPHA-D-GLUCOSE in the cytosol. beta-D-Glucosyl-2-coumarinate glucohydrolase (EC 3.2.1.21), encoded by NZ_CP043808_1_1157614_1159017.
- H2O + Cellulose -> beta-D-Glucose in the cytosol. 1,4-beta-D-Glucan glucohydrolase (EC 3.2.1.21), encoded by NZ_CP043808_1_1157614_1159017.
- 499 H2O + Cellulose-e0 -> 500 D-Glucose in the extracellular space. Extracellular cellulose degradation (EC 3.2.1.21), encoded by NZ_CP043808_1_1157614_1159017.